De Novo Triacylglycerol Biosynthesis TG(16:0/16:1(9Z)/20:4(5Z,8Z,11Z,14Z)) (SMP0095959, PW096982)

Organism: Drosophila melanogaster
Category: Metabolite Pathway / Metabolic

Reactions:
1. NADH + Dihydroxyacetone phosphate + Hydrogen Ion => NAD + Glycerol 3-phosphate; enzyme: Glycerol-3-phosphate dehydrogenase [NAD(+)], cytoplasmic (Gpdh)
2. Palmityl-CoA + Glycerol 3-phosphate => Coenzyme A + LPA(16:0/0:0); enzyme: BcDNA.GH07066 (mino)
3. Transport: LPA(16:0/0:0) [Mitochondrial Outer Membrane] => LPA(16:0/0:0) [Endoplasmic Reticulum Membrane]
4. LPA(16:0/0:0) + Palmitoleyl-CoA => Coenzyme A + PA(16:0/16:1(9Z)); enzyme: 1-acyl-sn-glycerol-3-phosphate acyltransferase (Agpat1)
5. Water + PA(16:0/16:1(9Z)) => DG(16:0/16:1(9Z)/0:0) + Phosphate; enzyme: Phosphatidate phosphatase (wun)
6. Arachidonyl-CoA + DG(16:0/16:1(9Z)/0:0) => Coenzyme A + TG(16:0/16:1(9Z)/20:4(5Z,8Z,11Z,14Z))[iso6]; enzyme: O-acyltransferase (CG8112)

Linked pathways:
Glycolysis via Dihydroxyacetone phosphate

Proteins:
Putative phosphatidate phosphatase (wun, Q9V576); BcDNA.GH07066 (mino, Q9Y137); O-acyltransferase (CG8112, Q8MYW9); 1-acyl-sn-glycerol-3-phosphate acyltransferase (Agpat1, Q9VYJ4); Glycerol-3-phosphate dehydrogenase [NAD(+)], cytoplasmic (Gpdh, Q9VML0)

Metabolites:
Arachidonyl-CoA; Coenzyme A; DG(16:0/16:1(9Z)/0:0); Dihydroxyacetone phosphate; Glycerol 3-phosphate; Hydrogen Ion; LPA(16:0/0:0); NAD; NADH; PA(16:0/16:1(9Z)); Palmitoleyl-CoA; Palmityl-CoA; Phosphate; TG(16:0/16:1(9Z)/20:4(5Z,8Z,11Z,14Z))[iso6]; Water

Description:
A triglyceride (TG, triacylglycerol, TAG, or triacylglyceride) is an ester derived from glycerol and three fatty acids. Triglycerides are the main constituents of body fat in humans and other animals, as well as vegetable fat (Wikipedia). De novo biosynthesis of triglycerides is also known as the phosphatidic acid pathway. All membrane-localized enzymes are coloured dark green in the image. First, dihydroxyacetone phosphate (or glycerone phosphate) from glycolysis is used by the cytoplasmic enzyme glycerol-3-phosphate dehydrogenase [NAD(+)] to synthesize sn-glycerol 3-phosphate. Second, the mitochondrial outer membrane enzyme glycerol-3-phosphate acyltransferase esterifies an acyl-group to the sn-1 position of sn-glycerol 3-phosphate to form 1-acyl-sn-glycerol 3-phosphate (lysophosphatidic acid or LPA). The next three steps are localized to the endoplasmic reticulum membrane. The enzyme 1-acyl-sn-glycerol-3-phosphate acyltransferase converts LPA into phosphatidic acid (1,2-diacyl-sn-glycerol 3-phosphate) by esterifying an acyl-group to the sn-2 position of the glycerol backbone. Next, phosphatidate phosphatase catalyzes the conversion of phosphatidic acid into diacylglycerol. Last, the enzyme diacylglycerol O-acyltransferase synthesizes triacylglycerol from diacylglycerol and a fatty acyl-CoA.

References:
PMID 8944226, PMID 21676256, PMID 21985965, PMID 10731132, PMID 12537568, PMID 12537572, PMID 8985246